One subsystem of 1747.94 (emmamglass/PATHGENN), a genome-scale metabolic model of Cutibacterium acnes: 15 reactions and 18 genes.
The model file names no subsystems; reactions are grouped by the subsystem or pathway that their identifiers have in BiGG, VMH, KEGG or MetaCyc, so a group may be only a fragment of its pathway.
Identifiers like pad:TIIST44_04510 are KEGG genes, often of other species, which seem to stand in for this genome's matching genes.

1. beta-D-glucuronoside glucuronosohydrolase, EC 3.2.1.31
   Glucuronide + H2O <=> Alcohol + beta-D-Glucuronic acid  (cytosol)
   Genes: pad:TIIST44_04510

2. D-glucuronate aldose-ketose-isomerase, EC 5.3.1.12
   beta-D-Glucuronic acid <=> D-Fructuronate  (cytosol)
   Genes: pad:TIIST44_04490

3. D-Mannonate:NAD+ 5-oxidoreductase, EC 1.1.1.57
   D-Mannonate + NAD <=> NADH + H+ + D-Fructuronate  (cytosol)
   Genes: pad:TIIST44_04485

4. D-Galacturonate aldose-ketose-isomerase, EC 5.3.1.12
   galacturonate <=> D-Tagaturonate  (cytosol)
   Genes: pad:TIIST44_04490

5. 3-dehydro-L-gulonate-6-phosphate carboxy-lyase, EC 4.1.1.85
   3-keto-L-gulonate-6-phosphate + H+ => CO2 + L-Xylulose 5-phosphate  (cytosol)
   Genes: pad:TIIST44_10250

6. Ribulose Phosphate 3 Epimerase, EC 5.-.-.-, 5.1.3.1, 5.1.3.22
   L-ribulose-5-phosphate <=> L-Xylulose 5-phosphate  (cytosol)
   Genes: pad:TIIST44_10245

7. 2-Dehydro-3-Deoxy-D-Pentonate Glycolaldehyde-Lyase (Pyruvate-Forming), EC 4.1.2.28
   2-Dehydro-3-deoxy-D-xylonate <=> Pyruvate + Glycolaldehyde  (cytosol)
   Genes: mart:BTR34_16285

8. 2,3-cis-polyol(DPN) dehydrogenase (C3-5), EC 1.1.1.9
   Xylitol + NAD <=> NADH + H+ + D-Lyxulose  (cytosol)
   Genes: pad:TIIST44_11390 or pad:TIIST44_04755 or pad:TIIST44_10060

9. Xylulokinase, EC 2.7.1.17
   D-Lyxulose + ATP <=> ADP + H+ + D-Xylulose5-phosphate  (cytosol)
   Genes: pad:TIIST44_04730 or hvo:HVO_A0276

10. L-ribulose-5-phosphate 4-epimerase, EC 5.1.3.4
   L-ribulose-5-phosphate <=> D-Xylulose5-phosphate  (cytosol)
   Genes: pad:TIIST44_10240 or pad:TIIST44_04440

11. D-mannonate hydro-lyase, EC 4.2.1.8
   D-Mannonate => H2O + 2-keto-3-deoxygluconate  (cytosol)
   Genes: pad:TIIST44_04480

12. ATP:D-ribulose 5-phosphotransferase, EC 2.7.1.16
   alpha-D-Ribulose + ATP <=> ADP + H+ + D-Ribulose5-phosphate  (cytosol)
   Genes: cacn:RN83_00215 or psk:U771_17525

13. ATP:L-ribulose 5-phosphotransferase, EC 2.7.1.16
   L-Ribulose + ATP <=> L-ribulose-5-phosphate + ADP + H+  (cytosol)
   Genes: cacn:RN83_00215

14. GALU, EC 2.7.7.9
   UTP + Glucose-1-phosphate <=> PPi + UDP-glucose  (cytosol)
   Genes: cacn:RN83_02950

15. 2,5-dioxopentanoate:NADP+ 5-oxidoreductase, EC 1.2.1.26, 1.2.1.3
   2,5-Dioxopentanoate + H2O + NADP <=> NADPH + 2-Oxoglutarate + 2 H+  (cytosol)
   Genes: sld:T261_0279

Subsystem: Pentose and glucuronate interconversions